Proline Metabolism in an organism or community that the file does not name
Subsystem of iIS312 (SBRG/bigg_models_data), a genome-scale metabolic model of an organism or community that the file does not name. It holds 4 reactions and 2 genes.

reaction | equation | compartment | EC | gene rule | PMID
G5SADsm: L-glutamate5-semialdehydedehydratase,reversible,mitochondrial | L-Glutamate 5-semialdehyde <=> 1-Pyrroline-5-carboxylate + H2O + H+ | mitochondria | - | - | -
P5CDm_i: _1-pyrroline-5-carboxylatedehydrogenase,mitochondrial | 1-Pyrroline-5-carboxylate + 2 H2O + NAD+ => glu DASH L m + H+ + NADH | mitochondria | 1.2.1.88, 1.5.1.12 | TCDM_09940 | -
PRO1xm: prolineoxidase(NAD),mitochondrial | NAD+ + pro DASH L m => 1-Pyrroline-5-carboxylate + 2 H+ + NADH | mitochondria | 1.5.1.2, 1.5.99.8 | TCDM_02525 | -
PYR5CDm: D1-pyrroline-5-carboxylatedehydrogenase,mitochondrial | L-Glutamate 5-semialdehyde + H2O + NADP+ => glu DASH L m + 2 H+ + NADPH | mitochondria | 1.5.1.12 | TCDM_09940 | -